A KEGG organism pathway
Organism: Kaistella flava (ex Peng et al. 2021) (Prokaryotes > Bacteria > Bacteroidota > Kaistella)
Genes are placed on KEGG's reference pathway by orthology. The organism may not use every step.
Only part of this genome's gene assignments is listed here. (part 6 of 6)

## Further reactions
  Links Enzyme N6-(lipoyl)lysine + 4-Methyl-2-oxopentanoate and [Dihydrolipoyllysine-residue (2-methylpropanoyl)transferase] S-(3-methylbutanoyl)dihydrolipoyllysine. 4-Methyl-2-oxopentanoate + Enzyme N6-(lipoyl)lysine <=> [Dihydrolipoyllysine-residue (2-methylpropanoyl)transferase] S-(3-methylbutanoyl)dihydrolipoyllysine + CO2 (R01702, EC 1.2.4.4). Catalysed by 2-oxoisovalerate dehydrogenase E1 component: Q73A0000_03265.
  L-Alanine <=> Pyruvate. L-Alanine + NAD+ + H2O <=> Pyruvate + Ammonia + NADH + H+ (R00396, EC 1.4.1.1). Catalysed by alanine dehydrogenase: Q73A0000_02570.
  L-Alanine <=> D-Alanine (R00401, EC 5.1.1.1). Catalysed by Alr-MurF fusion protein: Q73A0000_12455.
  2,3-Dihydroxytoluene <=> 2-Hydroxy-6-keto-2,4-heptadienoate. 2,3-Dihydroxytoluene + Oxygen <=> 2-Hydroxy-6-keto-2,4-heptadienoate (R04089, EC 1.13.11.2). Catalysed by catechol 2,3-dioxygenase: Q73A0000_01865.
  Indole <=> L-Tryptophan. L-Tryptophan + H2O <=> Indole + Pyruvate + Ammonia (R00673, EC 4.1.99.1). Catalysed by tryptophanase: Q73A0000_11910.
  Indole <=> L-Tryptophan. L-Serine + Indole <=> L-Tryptophan + H2O (R00674, EC 4.2.1.20). Catalysed by tryptophan synthase alpha chain: Q73A0000_02420; tryptophan synthase beta chain: trpB.
  Pyridoxal phosphate <=> Pyridoxamine phosphate. Pyridoxamine phosphate + H2O + Oxygen <=> Pyridoxal phosphate + Ammonia + Hydrogen peroxide (R00277, EC 1.4.3.5). Catalysed by pyridoxamine 5'-phosphate oxidase: pdxH.
  D-Glucono-1,5-lactone <=> beta-D-Glucose. beta-D-Glucose + NAD+ <=> D-Glucono-1,5-lactone + NADH + H+ (R01520, EC 1.1.1.47). Catalysed by glucose 1-dehydrogenase: Q73A0000_01260.
  D-Glucono-1,5-lactone <=> beta-D-Glucose. beta-D-Glucose + NADP+ <=> D-Glucono-1,5-lactone + NADPH + H+ (R01521, EC 1.1.1.47). Catalysed by glucose 1-dehydrogenase: Q73A0000_01260.
  O-Phospho-L-serine <=> L-Cysteine. O-Phospho-L-serine + Hydrogen sulfide <=> L-Cysteine + Orthophosphate (R07274, EC 2.5.1.47). Catalysed by cysteine synthase: cysK.
  Thymidine <=> dTMP. ATP + Thymidine <=> ADP + dTMP (R01567, EC 2.7.1.21). Catalysed by thymidine kinase: Q73A0000_12460.
  dTTP <=> dTMP. dTTP + H2O <=> dTMP + Diphosphate (R11323, EC 3.6.1.-). Catalysed by nucleoside triphosphate pyrophosphatase: maf.
  Thymidine <=> dTMP. dTMP + H2O <=> Thymidine + Orthophosphate (R01569, EC 3.1.3.5). Catalysed by 5'-nucleotidase: Q73A0000_16220; 5'/3'-nucleotidase: surE.
  7,8-Diaminononanoate <=> 8-Amino-7-(carboxyamino)nonanoate. 7,8-Diaminononanoate + CO2 <=> 8-Amino-7-(carboxyamino)nonanoate (R12933, EC 6.3.3.3). Catalysed by dethiobiotin synthetase: bioD.
  3-Hydroxypimeloyl-CoA <=> 3-Oxopimeloyl-CoA. 3-Hydroxypimeloyl-CoA + NAD+ <=> 3-Oxopimeloyl-CoA + NADH + H+ (R05305, EC 1.1.1.35). Catalysed by 3-hydroxyacyl-CoA dehydrogenase: Q73A0000_04605.
  3-Oxopimeloyl-CoA <=> Glutaryl-CoA. 3-Oxopimeloyl-CoA + CoA <=> Glutaryl-CoA + Acetyl-CoA (R05586, EC 2.3.1.16). Catalysed by acetyl-CoA acyltransferase: Q73A0000_04615.
  Biotin <=> Biotinyl-5'-AMP. ATP + Biotin <=> Diphosphate + Biotinyl-5'-AMP (R01074, EC 6.3.4.15). Catalysed by BirA family transcriptional regulator, biotin operon repressor / biotin---[acetyl-CoA-carboxylase] ligase: Q73A0000_11730.
  Biotinyl-5'-AMP <=> Holo-[carboxylase]. Biotinyl-5'-AMP + Apo-[carboxylase] <=> AMP + Holo-[carboxylase] (R05145, EC 6.3.4.15). Catalysed by BirA family transcriptional regulator, biotin operon repressor / biotin---[acetyl-CoA-carboxylase] ligase: Q73A0000_11730.
  Urea <=> HCO3-. Urea + 2 H2O <=> HCO3- + 2 Ammonia (R13420, EC 3.5.1.5). Catalysed by urease subunit alpha: ureC (Q73A0000_01175); urease subunit beta: ureB (Q73A0000_01170); urease subunit gamma: ureA (Q73A0000_01165).
  HCO3- <=> CO2. HCO3- + H+ <=> CO2 + H2O (R10092, EC 4.2.1.1). Catalysed by carbonic anhydrase: Q73A0000_11285.
  Starch <=> alpha-D-Glucose. Starch + H2O <=> D-Glucose + Starch (R01790, EC 3.2.1.3). Catalysed by glucan 1,4-alpha-glucosidase: Q73A0000_00070.
  Starch <=> Dextrin. Starch <=> Dextrin + Maltose (R02112, EC 3.2.1.1). Catalysed by alpha-amylase: Q73A0000_07455, Q73A0000_14795, Q73A0000_16110.
  Maltodextrin <=> Maltose. Maltodextrin + H2O <=> Maltose (R11262, EC 3.2.1.1). Catalysed by alpha-amylase: Q73A0000_07455, Q73A0000_14795, Q73A0000_16110.
  Maltose <=> D-Glucose. Amylose + n D-Glucose <=> n Maltose (R05196, EC 2.4.1.25). Catalysed by 4-alpha-glucanotransferase: Q73A0000_10235.
  4a-Hydroxytetrahydrobiopterin <=> Dihydrobiopterin. 4a-Hydroxytetrahydrobiopterin <=> Dihydrobiopterin + H2O (R04734, EC 4.2.1.96). Catalysed by 4a-hydroxytetrahydrobiopterin dehydratase: Q73A0000_04635.
  Tetrahydrobiopterin <=> 7,8-Dihydrobiopterin. Tetrahydrobiopterin + NADP+ <=> 7,8-Dihydrobiopterin + NADPH + H+ (R11765, EC 1.5.1.3). Catalysed by dihydrofolate reductase: Q73A0000_14855.
  Trimethylamine <=> Trimethylamine N-oxide. Trimethylamine + NADPH + H+ + Oxygen <=> Trimethylamine N-oxide + NADP+ + H2O (R05623, EC 1.14.13.148). Catalysed by trimethylamine monooxygenase: Q73A0000_12550.
  Propanoate <=> Propanoyl-CoA. ATP + Propanoate + CoA <=> AMP + Diphosphate + Propanoyl-CoA (R00925, EC 6.2.1.1, 6.2.1.17). Catalysed by acetyl-CoA synthetase: acs; propionyl-CoA synthetase: Q73A0000_01495.
  Propanoate <=> Propanoyl phosphate. ATP + Propanoate <=> ADP + Propanoyl phosphate (R01353, EC 2.7.2.1). Catalysed by acetate kinase: Q73A0000_16355.
  D-Tagatose 6-phosphate <=> D-Tagatose 1,6-bisphosphate. D-Tagatose 6-phosphate + ATP <=> D-Tagatose 1,6-bisphosphate + ADP (R03236, EC 2.7.1.11). Catalysed by 6-phosphofructokinase 1: pfkA.
  D-Tagatose 6-phosphate <=> D-Tagatose 1,6-bisphosphate. CTP + D-Tagatose 6-phosphate <=> CDP + D-Tagatose 1,6-bisphosphate (R03237, EC 2.7.1.11). Catalysed by 6-phosphofructokinase 1: pfkA.
  D-Tagatose 6-phosphate <=> D-Tagatose 1,6-bisphosphate. UTP + D-Tagatose 6-phosphate <=> UDP + D-Tagatose 1,6-bisphosphate (R03238, EC 2.7.1.11). Catalysed by 6-phosphofructokinase 1: pfkA.
  D-Tagatose 6-phosphate <=> D-Tagatose 1,6-bisphosphate. ITP + D-Tagatose 6-phosphate <=> IDP + D-Tagatose 1,6-bisphosphate (R03239, EC 2.7.1.11). Catalysed by 6-phosphofructokinase 1: pfkA.
  4-Aminobutyraldehyde <=> 4-Aminobutanoate. 4-Aminobutyraldehyde + NADP+ + H2O <=> 4-Aminobutanoate + NADPH + H+ (R01986, EC 1.2.1.3). Catalysed by aldehyde dehydrogenase (NAD+): Q73A0000_06490, Q73A0000_15975.
  4-Aminobutyraldehyde <=> 4-Aminobutanoate. 4-Aminobutyraldehyde + NAD+ + H2O <=> 4-Aminobutanoate + NADH + H+ (R02549, EC 1.2.1.3). Catalysed by aldehyde dehydrogenase (NAD+): Q73A0000_06490, Q73A0000_15975.
  L-Glutamate 5-semialdehyde <=> L-Glutamate. L-Glutamate 5-semialdehyde + NAD+ + H2O <=> L-Glutamate + NADH + H+ (R00245, EC 1.2.1.88). Catalysed by 1-pyrroline-5-carboxylate dehydrogenase: pruA.
  3'-Phosphoadenylyl sulfate <=> Adenylyl sulfate. 3'-Phosphoadenylyl sulfate + H2O <=> Adenylyl sulfate + Orthophosphate (R00508, EC 3.1.3.7). Catalysed by bifunctional oligoribonuclease and PAP phosphatase NrnA: Q73A0000_15085.
  sn-Glycerol 3-phosphate <=> Glycerone phosphate. sn-Glycerol 3-phosphate + NAD+ <=> Glycerone phosphate + NADH + H+ (R00842, EC 1.1.1.94). Catalysed by glycerol-3-phosphate dehydrogenase (NAD(P)+): Q73A0000_01230.
  sn-Glycerol 3-phosphate <=> Glycerone phosphate. sn-Glycerol 3-phosphate + NADP+ <=> Glycerone phosphate + NADPH + H+ (R00844, EC 1.1.1.94). Catalysed by glycerol-3-phosphate dehydrogenase (NAD(P)+): Q73A0000_01230.
  1-Aminocyclopropane-1-carboxylate <=> 2-Oxobutanoate. 1-Aminocyclopropane-1-carboxylate + H2O <=> 2-Oxobutanoate + Ammonia (R00997, EC 3.5.99.7). Catalysed by 1-aminocyclopropane-1-carboxylate deaminase: Q73A0000_15480.
  5-Dehydro-4-deoxy-D-glucuronate <=> (4S)-4,6-Dihydroxy-2,5-dioxohexanoate (R04383, EC 5.3.1.17). Catalysed by 4-deoxy-L-threo-5-hexosulose-uronate ketol-isomerase: kduI (Q73A0000_08720).
  4-Deoxy-L-threo-hex-4-enopyranuronate <=> 5-Dehydro-4-deoxy-D-glucuronate (R13196, EC 4.2.99.25). Catalysed by unsaturated pyranuronate lyase: Q73A0000_08510, Q73A0000_08705.
  Cardiolipin <=> Phosphatidylglycerol. 2 Phosphatidylglycerol <=> Cardiolipin + Glycerol (R07390, EC 2.7.8.-). Catalysed by cardiolipin synthase A/B: cls (Q73A0000_12545).
  D-Glucose 6-phosphate <=> D-Glucose. ATP + D-Glucose <=> ADP + D-Glucose 6-phosphate (R00299, EC 2.7.1.2). Catalysed by glucokinase: Q73A0000_02505, glk; glucokinase: Q73A0000_12810.
  D-Glucose 6-phosphate <=> D-Fructose 6-phosphate (R00771, EC 5.3.1.9). Catalysed by glucose-6-phosphate isomerase: Q73A0000_13350, Q73A0000_16470.
  Glutathione <=> Cys-Gly. Glutathione + H2O <=> Cys-Gly + L-Glutamate (R00494, EC 3.4.19.13). Catalysed by gamma-glutamyltranspeptidase / glutathione hydrolase: ggt (Q73A0000_02245).
  Cys-Gly <=> Glycine + L-Cysteine. Cys-Gly + H2O <=> L-Cysteine + Glycine (R00899, EC 3.4.11.1, 3.4.11.2). Catalysed by leucyl aminopeptidase: Q73A0000_01055; aminopeptidase N: Q73A0000_16135.
  Glutathione <=> (5-L-Glutamyl)-L-amino acid. Glutathione + L-Amino acid <=> Cys-Gly + (5-L-Glutamyl)-L-amino acid (R01262, EC 2.3.2.2). Catalysed by gamma-glutamyltranspeptidase / glutathione hydrolase: ggt.
  R-S-Glutathione <=> R-S-Cysteinylglycine. R-S-Glutathione + H2O <=> R-S-Cysteinylglycine + L-Glutamate (R03916, EC 2.3.2.2). Catalysed by gamma-glutamyltranspeptidase / glutathione hydrolase: ggt.
  R-S-Cysteinylglycine <=> S-Substituted L-cysteine. R-S-Cysteinylglycine + H2O <=> S-Substituted L-cysteine + Glycine (R04951, EC 3.4.11.1, 3.4.11.2). Catalysed by leucyl aminopeptidase: Q73A0000_01055; aminopeptidase N: Q73A0000_16135.
  Glutathione disulfide <=> Glutathione. Hydrogen peroxide + 2 Glutathione <=> Glutathione disulfide + 2 H2O (R00274, EC 1.11.1.9). Catalysed by glutathione peroxidase: Q73A0000_02785.
  4-Hydroxy-2-oxoglutarate <=> Glyoxylate. 4-Hydroxy-2-oxoglutarate <=> Pyruvate + Glyoxylate (R00470, EC 4.1.3.42). Catalysed by 2-dehydro-3-deoxyphosphogluconate aldolase / (4S)-4-hydroxy-2-oxoglutarate aldolase: Q73A0000_08545, Q73A0000_08690.
  L-Asparagine <=> L-Aspartate. L-Asparagine + H2O <=> L-Aspartate + Ammonia (R00485, EC 3.5.1.1). Catalysed by L-asparaginase: Q73A0000_08460; L-asparaginase / beta-aspartyl-peptidase: Q73A0000_02580, Q73A0000_02985.
  L-Asparagine <=> L-Aspartate. ATP + L-Aspartate + L-Glutamine + H2O <=> AMP + Diphosphate + L-Asparagine + L-Glutamate (R00578, EC 6.3.5.4). Catalysed by asparagine synthase (glutamine-hydrolysing): Q73A0000_08285.
  ITP <=> IMP. ITP + H2O <=> IMP + Diphosphate (R00720, EC 3.6.1.66). Catalysed by XTP/dITP diphosphohydrolase: rdgB.
  ITP <=> IDP. ATP + IDP <=> ADP + ITP (R00722, EC 2.7.4.6). Catalysed by nucleoside-diphosphate kinase: Q73A0000_03020.
  Ethanol <=> Acetaldehyde. Ethanol + NADP+ <=> Acetaldehyde + NADPH + H+ (R00746, EC 1.1.1.2). Catalysed by alcohol dehydrogenase (NADP+): Q73A0000_14790.
  Dolichyl phosphate D-mannose <=> GDP-mannose + Dolichyl phosphate. GDP-mannose + Dolichyl phosphate <=> GDP + Dolichyl phosphate D-mannose (R01009, EC 2.4.1.83). Catalysed by dolichol-phosphate mannosyltransferase: Q73A0000_11710.
  D-Ribose <=> D-Ribose 5-phosphate. ATP + D-Ribose <=> ADP + D-Ribose 5-phosphate (R01051, EC 2.7.1.15). Catalysed by ribokinase: Q73A0000_10445.
  O-Acetyl-L-homoserine <=> L-Homocysteine. O-Acetyl-L-homoserine + Hydrogen sulfide <=> L-Homocysteine + Acetate (R01287, EC 2.5.1.49). Catalysed by O-acetylhomoserine (thiol)-lyase: Q73A0000_15655.
  2-Oxosuccinamate <=> Oxaloacetate. 2-Oxosuccinamate + H2O <=> Oxaloacetate + Ammonia (R00348, EC 3.5.1.3). Catalysed by omega-amidase: Q73A0000_13215.
  Acyl-[acyl-carrier protein] <=> trans-2,3-Dehydroacyl-[acyl-carrier protein]. Acyl-[acyl-carrier protein] + NADP+ <=> trans-2,3-Dehydroacyl-[acyl-carrier protein] + NADPH + H+ (R01404, EC 1.3.1.10, 1.3.1.104). Catalysed by enoyl-[acyl-carrier protein] reductase I: Q73A0000_11580; enoyl-[acyl-carrier protein] reductase III: Q73A0000_01465.
  Cob(I)alamin <=> Cobamide coenzyme. ATP + Cob(I)alamin <=> Triphosphate + Cobamide coenzyme (R01492, EC 2.5.1.17). Catalysed by cob(I)alamin adenosyltransferase: Q73A0000_10435.
  Deoxycytidine <=> dCMP. dCMP + H2O <=> Deoxycytidine + Orthophosphate (R01664, EC 3.1.3.5). Catalysed by 5'-nucleotidase: Q73A0000_16220; 5'/3'-nucleotidase: surE.
  Deoxycytidine <=> dCMP. ATP + Deoxycytidine <=> ADP + dCMP (R01666, EC 2.7.1.74). Catalysed by deoxyadenosine/deoxycytidine kinase: Q73A0000_02175.
  Pyridoxal <=> Pyridoxamine. Pyridoxamine + H2O + Oxygen <=> Pyridoxal + Ammonia + Hydrogen peroxide (R01710, EC 1.4.3.5). Catalysed by pyridoxamine 5'-phosphate oxidase: pdxH.
  Pyridoxal <=> Pyridoxine. Pyridoxine + Oxygen <=> Pyridoxal + Hydrogen peroxide (R01711, EC 1.4.3.5). Catalysed by pyridoxamine 5'-phosphate oxidase: pdxH.
  (R)-S-Lactoylglutathione <=> (R)-Lactate. (R)-S-Lactoylglutathione + H2O <=> Glutathione + (R)-Lactate (R01736, EC 3.1.2.6). Catalysed by hydroxyacylglutathione hydrolase: Q73A0000_09980, Q73A0000_13175.
  O-Acetyl-L-homoserine <=> L-Homocysteine. O-Acetyl-L-homoserine + Thiosulfate + Thioredoxin + H+ <=> L-Homocysteine + Sulfite + Thioredoxin disulfide + Acetate (R02026). Catalysed by O-acetylhomoserine (thiol)-lyase: Q73A0000_15655.
  Imidazole-4-acetaldehyde <=> Imidazole-4-acetate. Imidazole-4-acetaldehyde + NAD+ + H2O <=> Imidazole-4-acetate + NADH + H+ (R04065, EC 1.2.1.3). Catalysed by aldehyde dehydrogenase (NAD+): Q73A0000_06490, Q73A0000_15975.
  Nicotinamide-beta-riboside <=> Nicotinamide. Nicotinamide-beta-riboside + Orthophosphate <=> Nicotinamide + alpha-D-Ribose 1-phosphate (R02294, EC 2.4.2.1). Catalysed by purine-nucleoside phosphorylase: Q73A0000_14825; purine-nucleoside phosphorylase: deoD.
  Nicotinamide-beta-riboside <=> Nicotinamide D-ribonucleotide. Nicotinamide D-ribonucleotide + H2O <=> Nicotinamide-beta-riboside + Orthophosphate (R02323, EC 3.1.3.5). Catalysed by 5'-nucleotidase: Q73A0000_16220; 5'/3'-nucleotidase: surE.
  Nicotinamide D-ribonucleotide <=> NAD+. ATP + Nicotinamide D-ribonucleotide <=> Diphosphate + NAD+ (R00137, EC 2.7.7.18). Catalysed by nicotinate-nucleotide adenylyltransferase: Q73A0000_10765.
  Deoxycytidine <=> Deoxyuridine. Deoxycytidine + H2O <=> Deoxyuridine + Ammonia (R02485, EC 3.5.4.5). Catalysed by cytidine deaminase: Q73A0000_15520.
  Deoxyuridine <=> dUMP. ATP + Deoxyuridine <=> ADP + dUMP (R02099, EC 2.7.1.21). Catalysed by thymidine kinase: Q73A0000_12460.
  Deoxyuridine <=> dUMP. dUMP + H2O <=> Deoxyuridine + Orthophosphate (R02102, EC 3.1.3.5). Catalysed by 5'-nucleotidase: Q73A0000_16220; 5'/3'-nucleotidase: surE.
  Deoxyuridine <=> Uracil. Deoxyuridine + Orthophosphate <=> Uracil + 2-Deoxy-D-ribose 1-phosphate (R02484, EC 2.4.2.3, 2.4.2.1). Catalysed by uridine phosphorylase: Q73A0000_11565; purine-nucleoside phosphorylase: Q73A0000_14825; purine-nucleoside phosphorylase: deoD.
  beta-D-Fructose 6-phosphate <=> alpha-D-Glucose 6-phosphate. alpha-D-Glucose 6-phosphate <=> beta-D-Fructose 6-phosphate (R02740, EC 5.3.1.9). Catalysed by glucose-6-phosphate isomerase: Q73A0000_13350, Q73A0000_16470.
  2-Deoxy-D-ribose 5-phosphate <=> D-Glyceraldehyde 3-phosphate. 2-Deoxy-D-ribose 5-phosphate <=> D-Glyceraldehyde 3-phosphate + Acetaldehyde (R01066, EC 4.1.2.4). Catalysed by deoxyribose-phosphate aldolase: deoC (Q73A0000_15970).
  2-Deoxy-D-ribose 5-phosphate <=> Deoxyribose. 2-Deoxy-D-ribose 5-phosphate + ADP <=> Deoxyribose + ATP (R02750, EC 2.7.1.15). Catalysed by ribokinase: Q73A0000_10445.
  3-Oxoacyl-[acyl-carrier protein] <=> (3R)-3-Hydroxyacyl-[acyl-carrier protein]. (3R)-3-Hydroxyacyl-[acyl-carrier protein] + NADP+ <=> 3-Oxoacyl-[acyl-carrier protein] + NADPH + H+ (R02767, EC 1.1.1.100). Catalysed by 3-oxoacyl-[acyl-carrier protein] reductase: fabG.
  (3R)-3-Hydroxyacyl-[acyl-carrier protein] <=> trans-2,3-Dehydroacyl-[acyl-carrier protein]. (3R)-3-Hydroxyacyl-[acyl-carrier protein] <=> trans-2,3-Dehydroacyl-[acyl-carrier protein] + H2O (R10208, EC 4.2.1.59). Catalysed by 3-hydroxyacyl-[acyl-carrier-protein] dehydratase: Q73A0000_01455; UDP-3-O-[3-hydroxymyristoyl] N-acetylglucosamine deacetylase / 3-hydroxyacyl-[acyl-carrier-protein] dehydratase: Q73A0000_09275.
  UDP-N-acetylmuramoyl-L-alanine <=> UDP-N-acetylmuramoyl-L-alanyl-D-glutamate. ATP + UDP-N-acetylmuramoyl-L-alanine + D-Glutamate <=> ADP + Orthophosphate + UDP-N-acetylmuramoyl-L-alanyl-D-glutamate (R02783, EC 6.3.2.9). Catalysed by UDP-N-acetylmuramoylalanine--D-glutamate ligase: murD (Q73A0000_12740).
  UDP-N-acetylmuramoyl-L-alanyl-gamma-D-glutamyl-L-lysine <=> UDPMurNAc(oyl-L-Ala-D-gamma-Glu-L-Lys-D-Ala-D-Ala). ATP + UDP-N-acetylmuramoyl-L-alanyl-gamma-D-glutamyl-L-lysine + D-Alanyl-D-alanine <=> ADP + Orthophosphate + UDPMurNAc(oyl-L-Ala-D-gamma-Glu-L-Lys-D-Ala-D-Ala) (R04573, EC 6.3.2.10). Catalysed by Alr-MurF fusion protein: Q73A0000_12455; UDP-N-acetylmuramoyl-tripeptide--D-alanyl-D-alanine ligase: murF.
  UDPMurNAc(oyl-L-Ala-D-gamma-Glu-L-Lys-D-Ala-D-Ala) <=> MurAc(oyl-L-Ala-D-gamma-Glu-L-Lys-D-Ala-D-Ala)-diphospho-undecaprenol. UDPMurNAc(oyl-L-Ala-D-gamma-Glu-L-Lys-D-Ala-D-Ala) + di-trans,poly-cis-Undecaprenyl phosphate <=> UMP + MurAc(oyl-L-Ala-D-gamma-Glu-L-Lys-D-Ala-D-Ala)-diphospho-undecaprenol (R05629, EC 2.7.8.13). Catalysed by phospho-N-acetylmuramoyl-pentapeptide-transferase: Q73A0000_12745.
  MurAc(oyl-L-Ala-D-gamma-Glu-L-Lys-D-Ala-D-Ala)-diphospho-undecaprenol <=> Undecaprenyl-diphospho-N-acetylmuramoyl-(N-acetylglucosamine)-L-alanyl-gamma-D-glutamyl-L-lysyl-D-alanyl-D-alanine. MurAc(oyl-L-Ala-D-gamma-Glu-L-Lys-D-Ala-D-Ala)-diphospho-undecaprenol + UDP-N-acetyl-alpha-D-glucosamine <=> Undecaprenyl-diphospho-N-acetylmuramoyl-(N-acetylglucosamine)-L-alanyl-gamma-D-glutamyl-L-lysyl-D-alanyl-D-alanine + UDP (R05662, EC 2.4.1.227). Catalysed by UDP-N-acetylglucosamine--N-acetylmuramyl-(pentapeptide) pyrophosphoryl-undecaprenol N-acetylglucosamine transferase: murG.
  XTP <=> Xanthosine 5'-phosphate. XTP + H2O <=> Xanthosine 5'-phosphate + Diphosphate (R02720, EC 3.6.1.66). Catalysed by XTP/dITP diphosphohydrolase: rdgB.
  Pantetheine <=> Pantetheine 4'-phosphate. ATP + Pantetheine <=> ADP + Pantetheine 4'-phosphate (R02971, EC 2.7.1.33). Catalysed by type III pantothenate kinase: Q73A0000_12210.
  UDP-N-acetylmuramoyl-L-alanine <=> UDP-N-acetylmuramate. ATP + UDP-N-acetylmuramate + L-Alanine <=> ADP + Orthophosphate + UDP-N-acetylmuramoyl-L-alanine (R03193, EC 6.3.2.8). Catalysed by UDP-N-acetylmuramate--alanine ligase: Q73A0000_12470, Q73A0000_12725.
  4-Trimethylammoniobutanal <=> 4-Trimethylammoniobutanoate. 4-Trimethylammoniobutanal + NAD+ + H2O <=> 4-Trimethylammoniobutanoate + NADH + H+ (R03283, EC 1.2.1.3). Catalysed by aldehyde dehydrogenase (NAD+): Q73A0000_06490, Q73A0000_15975.
  3'-AMP <=> Adenosine. 3'-AMP + H2O <=> Adenosine + Orthophosphate (R01562, EC 3.1.3.6). Catalysed by 5'/3'-nucleotidase: surE.
  3'-UMP <=> Uridine. 3'-UMP + H2O <=> Uridine + Orthophosphate (R01877, EC 3.1.3.6). Catalysed by 5'/3'-nucleotidase: surE.
  Carbamate <=> Carbamoyl phosphate. ATP + Carbamate <=> ADP + Carbamoyl phosphate (R01395, EC 6.3.5.5). Catalysed by carbamoyl-phosphate synthase large subunit: carB; carbamoyl-phosphate synthase small subunit: carA.
  D-Allose 6-phosphate <=> D-Allulose 6-phosphate (R09030, EC 5.3.1.6). Catalysed by ribose 5-phosphate isomerase B: rpiB, Q73A0000_16440.
  L-Selenocysteine <=> L-Alanine + Hydrogen selenide. L-Selenocysteine + Reduced acceptor <=> Hydrogen selenide + L-Alanine + Acceptor (R03599, EC 4.4.1.16). Catalysed by cysteine desulfurase / selenocysteine lyase: Q73A0000_11965.
  Glutaminyl-tRNA <=> L-Glutamine. ATP + L-Glutamine + tRNA(Gln) <=> AMP + Diphosphate + Glutaminyl-tRNA (R03652, EC 6.1.1.18). Catalysed by glutaminyl-tRNA synthetase: Q73A0000_15750.
  L-Glutamyl-tRNA(Gln) <=> L-Glutamate. ATP + L-Glutamate + tRNA(Gln) <=> AMP + Diphosphate + L-Glutamyl-tRNA(Gln) (R03651, EC 6.1.1.24). Catalysed by nondiscriminating glutamyl-tRNA synthetase: Q73A0000_15065.
  3'-CMP <=> Cytidine. 3'-CMP + H2O <=> Cytidine + Orthophosphate (R02370, EC 3.1.3.6). Catalysed by 5'/3'-nucleotidase: surE.
  5-Hydroxyindoleacetaldehyde <=> 5-Hydroxyindoleacetate. 5-Hydroxyindoleacetaldehyde + NAD+ + H2O <=> 5-Hydroxyindoleacetate + H+ + NADH (R04903, EC 1.2.1.3). Catalysed by aldehyde dehydrogenase (NAD+): Q73A0000_06490, Q73A0000_15975.
  Se-Methyl-L-selenocysteine <=> Methaneselenol. Se-Methyl-L-selenocysteine + H2O <=> Pyruvate + Ammonia + Methaneselenol (R09366, EC 4.4.1.1). Catalysed by cystathionine gamma-lyase: Q73A0000_16040.
  Selenohomocysteine <=> L-Selenomethionine. Selenohomocysteine + 5-Methyltetrahydropteroyltri-L-glutamate <=> L-Selenomethionine + Tetrahydropteroyltri-L-glutamate (R09365, EC 2.1.1.13). Catalysed by 5-methyltetrahydrofolate--homocysteine methyltransferase: metH, Q73A0000_10345.
  L-Selenomethionine <=> Methaneselenol. L-Selenomethionine + H2O <=> Methaneselenol + Ammonia + 2-Oxobutanoate (R04770, EC 4.4.1.1, 4.4.1.11). Catalysed by cystathionine gamma-lyase: Q73A0000_16040; methionine-gamma-lyase: Q73A0000_08845.
  L-Selenomethionine <=> Selenomethionyl-tRNA(Met). ATP + L-Selenomethionine + tRNA(Met) <=> AMP + Diphosphate + Selenomethionyl-tRNA(Met) (R04773, EC 6.1.1.10). Catalysed by methionyl-tRNA synthetase: metG (Q73A0000_00045).
  Guanosine 3'-phosphate <=> Guanosine. Guanosine 3'-phosphate + H2O <=> Guanosine + Orthophosphate (R02148, EC 3.1.3.6). Catalysed by 5'/3'-nucleotidase: surE.
  trans-3-Chloroacrylic acid <=> trans-3-Chloroallyl aldehyde. trans-3-Chloroallyl aldehyde + H2O <=> trans-3-Chloroacrylic acid + 2 H+ (R05237, EC 1.2.1.3). Catalysed by aldehyde dehydrogenase (NAD+): Q73A0000_06490, Q73A0000_15975.
  cis-3-Chloroacrylic acid <=> cis-3-Chloroallyl aldehyde. cis-3-Chloroallyl aldehyde + H2O <=> cis-3-Chloroacrylic acid + 2 H+ (R05238, EC 1.2.1.3). Catalysed by aldehyde dehydrogenase (NAD+): Q73A0000_06490, Q73A0000_15975.
  Chloroacetic acid <=> Chloroacetaldehyde. Chloroacetaldehyde + NAD+ + H2O <=> Chloroacetic acid + NADH + H+ (R05286, EC 1.2.1.3). Catalysed by aldehyde dehydrogenase (NAD+): Q73A0000_06490, Q73A0000_15975.
  Chloroacetic acid <=> Glycolate. Chloroacetic acid + H2O <=> Glycolate + Hydrochloric acid (R05287, EC 3.8.1.2). Catalysed by 2-haloacid dehalogenase: Q73A0000_06010.
  4-Chlorocatechol <=> 5-Chloro-2-hydroxymuconic semialdehyde. 4-Chlorocatechol + Oxygen <=> 5-Chloro-2-hydroxymuconic semialdehyde (R05406, EC 1.13.11.2). Catalysed by catechol 2,3-dioxygenase: Q73A0000_01865.
  L-Allothreonine <=> Glycine. L-Allothreonine <=> Glycine + Acetaldehyde (R06171, EC 4.1.2.48). Catalysed by threonine aldolase: Q73A0000_11590.
  (R)-Lipoate <=> Lipoyl-AMP. ATP + (R)-Lipoate <=> Diphosphate + Lipoyl-AMP (R07770, EC 6.3.1.20). Catalysed by lipoate---protein ligase: Q73A0000_09475.
  (S)-2-Aminobutanoate <=> 2-Oxobutanoate. (S)-2-Aminobutanoate + 2-Oxoglutarate <=> 2-Oxobutanoate + L-Glutamate (R10991, EC 2.6.1.42). Catalysed by branched-chain amino acid aminotransferase: Q73A0000_03055.
  (R)-Lipoate <=> Enzyme N6-(lipoyl)lysine. ATP + (R)-Lipoate + [Lipoyl-carrier protein]-L-lysine <=> Protein N6-(lipoyl)lysine + AMP + Diphosphate (R11143, EC 6.3.1.20). Catalysed by lipoate---protein ligase: Q73A0000_09475.
  H. pylori KDO2-lipid IVA <=> Stearoyl-KDO2-lipid IVA. Octadecanoyl-[acyl-carrier protein] + H. pylori KDO2-lipid IVA <=> Stearoyl-KDO2-lipid IVA + Acyl-carrier protein (R12193, EC 2.3.1.-). Catalysed by Kdo2-lipid IVA lauroyltransferase/acyltransferase: Q73A0000_06500.
  (R)-Lipoate <=> Lipoylprotein. ATP + (R)-Lipoate + Glycine cleavage system H <=> Lipoylprotein + AMP + Diphosphate (R12433, EC 6.3.1.20). Catalysed by lipoate---protein ligase: Q73A0000_09475.
  Dihydrolipoate <=> Dihydrolipoyl-AMP. ATP + Dihydrolipoate <=> Dihydrolipoyl-AMP + Diphosphate (R12434). Catalysed by lipoate---protein ligase: Q73A0000_09475.
  Acyl-[acyl-carrier protein] + Malonyl-[acyl-carrier protein] <=> 3-Oxoacyl-[acyl-carrier protein] + CO2 + Acyl-carrier protein (R02768, EC 2.3.1.179). Catalysed by 3-oxoacyl-[acyl-carrier-protein] synthase II: fabF.

## Other genes on the map
  Q73A0000_09080: cytochrome oxidase subunit I [K00404; EC 7.1.1.9]
  Q73A0000_08265: acyl-CoA desaturase [K00507; EC 1.14.19.1]
  Q73A0000_16335: F0F1 ATP synthase subunit C [K02110]
  Q73A0000_06285: F0F1 ATP synthase subunit alpha [K02111; EC 7.1.2.2, 7.2.2.1]
  Q73A0000_16345: alternate F1F0 ATPase, F1 subunit alpha [K02111; EC 7.1.2.2, 7.2.2.1]
  Q73A0000_03405: F0F1 ATP synthase subunit beta [K02112; EC 7.1.2.2, 7.2.2.1]
  Q73A0000_16310: F0F1 ATP synthase subunit beta [K02112; EC 7.1.2.2, 7.2.2.1]
  atpH (Q73A0000_06290): F-type H+-transporting ATPase subunit delta [K02113]
  Q73A0000_16280: glucosamine-6-phosphate deaminase [K02564; EC 3.5.99.6]
  Q73A0000_12755: peptidoglycan glycosyltransferase [K03587; EC 3.4.16.4]
  mtgA (Q73A0000_04365): monofunctional biosynthetic peptidoglycan transglycosylase [K03814; EC 2.4.99.28]
  Q73A0000_15950: NAD(P)/FAD-dependent oxidoreductase [K03885; EC 1.6.5.9]
  Q73A0000_16430: NAD(P)/FAD-dependent oxidoreductase [K03885; EC 1.6.5.9]
  Q73A0000_12260: peptidoglycan glycosyltransferase [K05366; EC 2.4.99.28, 3.4.16.4]
  Q73A0000_12180: peptidoglycan glycosyltransferase [K05515; EC 3.4.16.4]
  dacB (Q73A0000_02145): D-alanyl-D-alanine carboxypeptidase/D-alanyl-D-alanine-endopeptidase [K07259; EC 3.4.16.4, 3.4.21.-]
  dacB (Q73A0000_06430): D-alanyl-D-alanine carboxypeptidase/D-alanyl-D-alanine-endopeptidase [K07259; EC 3.4.16.4, 3.4.21.-]
  ccoN (Q73A0000_13445): cytochrome-c oxidase, cbb3-type subunit I [K15862; EC 7.1.1.9]

This pathway is Metabolic pathways - Kaistella flava (ex Peng et al. 2021).
KEGG pathway kfa01100

## Modules complete in this genome
  Cysteine biosynthesis, serine => cysteine (M00021)
  Tryptophan biosynthesis, chorismate => tryptophan (M00023)
  C10-C20 isoprenoid biosynthesis, bacteria (M00364)
  Histidine biosynthesis, PRPP => histidine (M00026)
  De novo purine biosynthesis, PRPP + glutamine => IMP (M00048)
  Adenine ribonucleotide biosynthesis, IMP => ADP,ATP (M00049)
  Guanine ribonucleotide biosynthesis, IMP => GDP,GTP (M00050)
  Pyrimidine ribonucleotide biosynthesis, UMP => UDP/UTP,CDP/CTP (M00052)
  Cytochrome c oxidase, cbb3-type (M00156)
  Deoxyribonucleotide biosynthesis, ADP/GDP/CDP/UDP => dATP/dGTP/dCTP/dUTP (M00053)
  beta-Oxidation, acyl-CoA synthesis (M00086)
  CMP-KDO biosynthesis, ribulose-5P => CMP-KDO (M00063)
  C1-unit interconversion, prokaryotes (M00140)
  Cysteine biosynthesis, homocysteine + serine => cysteine (M00338)
  Histidine degradation, histidine => N-formiminoglutamate => glutamate (M00045)
  Citrate cycle, first carbon oxidation, oxaloacetate => 2-oxoglutarate (M00010)
  Citrate cycle, second carbon oxidation, 2-oxoglutarate => oxaloacetate (M00011)
  Glyoxylate cycle (M00012)
  Glycolysis, core module involving three-carbon compounds (M00002)
  Gluconeogenesis, oxaloacetate => fructose-6P (M00003)
  Pentose phosphate pathway (Pentose phosphate cycle) (M00004)
  PRPP biosynthesis, ribose-5P => PRPP (M00005)
  Pentose phosphate pathway, oxidative phase, glucose-6P => ribulose-5P (M00006)
  Glycolysis (Embden-Meyerhof pathway), glucose => pyruvate (M00001)
  NAD biosynthesis, aspartate => quinolinate => NAD (M00115)
  Pentose phosphate pathway, non-oxidative phase, fructose-6P => ribose-5P (M00007)
  Citrate cycle (TCA cycle, Krebs cycle) (M00009)
  Coenzyme A biosynthesis, pantothenate => CoA (M00120)
  Biotin biosynthesis, pimeloyl-ACP/CoA => biotin (M00123)
  Lycopene biosynthesis, geranylgeranyl-PP => lycopene (M00097)
  Glycine cleavage system (M00621)
  Galacturonate degradation, bacteria, galacturonate => pyruvate + glyceraldehyde-3P (M00631)
  F-type ATPase, prokaryotes and chloroplasts (M00157)
  Fatty acid biosynthesis, initiation (M00082)
  Fatty acid biosynthesis, elongation (M00083)
  CAM (Crassulacean acid metabolism), dark (M00168)
  Pyruvate oxidation, pyruvate => acetyl-CoA (M00307)
  Phosphatidylethanolamine (PE) biosynthesis, PA => PS => PE (M00093)
  CAM (Crassulacean acid metabolism), light (M00169)
  dTDP-L-Rha biosynthesis, Glc-1P => dTDP-L-Rha (M00793)
  Glycogen biosynthesis, glucose-1P => glycogen/starch (M00854)
  Lipoic acid biosynthesis, plants and bacteria, octanoyl-ACP => dihydrolipoyl-E2/H (M00881)
  Proline degradation, proline => glutamate (M00970)
  GDP-L-Fuc biosynthesis, GDP-Man => GDP-L-Fuc (M01016)
  UDP-GalNAcA biosynthesis, UDP-GlcNAc => UDP-GalNAcA (M01036)
  UDP-GlcA/GalA biosynthesis, UDP-Glc => UDP-GlcA => UDP-GalA (M00999)
  Zeaxanthin biosynthesis, lycopene => beta-carotene => zeaxanthin (M01045)
  GDP-Man biosynthesis, Fru-6P => GDP-Man (M01000)

## Related pathways
  Glycolysis / Gluconeogenesis; Citrate cycle (TCA cycle); Pentose phosphate pathway; Pentose and glucuronate interconversions; Fructose and mannose metabolism; Galactose metabolism; Ascorbate and aldarate metabolism; Fatty acid biosynthesis; Fatty acid degradation; Secondary bile acid biosynthesis; Ubiquinone and other terpenoid-quinone biosynthesis; Oxidative phosphorylation; Arginine biosynthesis; Purine metabolism; Pyrimidine metabolism; Alanine, aspartate and glutamate metabolism; Glycine, serine and threonine metabolism; Monobactam biosynthesis; Cysteine and methionine metabolism; Valine, leucine and isoleucine degradation; Valine, leucine and isoleucine biosynthesis; Lysine biosynthesis; Lysine degradation; Arginine and proline metabolism; Histidine metabolism; Tyrosine metabolism; Phenylalanine metabolism; Chlorocyclohexane and chlorobenzene degradation; Benzoate degradation; Tryptophan metabolism; Phenylalanine, tyrosine and tryptophan biosynthesis; Novobiocin biosynthesis; beta-Alanine metabolism; Taurine and hypotaurine metabolism; Selenocompound metabolism; Cyanoamino acid metabolism; D-Amino acid metabolism; Glutathione metabolism; Starch and sucrose metabolism; Amino sugar and nucleotide sugar metabolism; Streptomycin biosynthesis; Polyketide sugar unit biosynthesis; Acarbose and validamycin biosynthesis; Lipopolysaccharide biosynthesis; O-Antigen nucleotide sugar biosynthesis; O-Antigen repeat unit biosynthesis; Exopolysaccharide biosynthesis; Peptidoglycan biosynthesis; Teichoic acid biosynthesis; Glycerolipid metabolism; Glycerophospholipid metabolism; alpha-Linolenic acid metabolism; Pyruvate metabolism; Xylene degradation; Chloroalkane and chloroalkene degradation; Glyoxylate and dicarboxylate metabolism; Nitrotoluene degradation; Propanoate metabolism; Styrene degradation; Butanoate metabolism; One carbon pool by folate; Methane metabolism; Carbon fixation by Calvin cycle; Other carbon fixation pathways; Thiamine metabolism; Riboflavin metabolism; Vitamin B6 metabolism; Nicotinate and nicotinamide metabolism; Pantothenate and CoA biosynthesis; Biotin metabolism; Lipoic acid metabolism; Folate biosynthesis; Porphyrin metabolism; Terpenoid backbone biosynthesis; Carotenoid biosynthesis; Pinene, camphor and geraniol degradation; Nitrogen metabolism; Sulfur metabolism; Biosynthesis of unsaturated fatty acids
